Organism: Saccharomyces cerevisiae S288C
Source: YMDB

Proteins:
Probable 1-acyl-sn-glycerol-3-phosphate acyltransferase (SLC1, YDL052C, P33333); Glycerol-3-phosphate O-acyltransferase 1 (GPT1, YBL011W, P32784); Glycerol-3-phosphate O-acyltransferase 2 (GPT2, YKR067W, P36148); Lysophospholipid acyltransferase (ALE1, YOR175C, Q08548); CDP-diacylglycerol--glycerol-3-phosphate 3-phosphatidyltransferase (PGS1, YCL004W, P25578); Phosphatidate cytidylyltransferase (CDS1, YBR029C, P38221); Cardiolipin synthase (CRD1, YDL142C, Q07560); Lipase 5 (TGL5, YOR081C, Q12043); Lipase 4 (TGL4, YKR089C, P36165); Phosphatidylglycerophosphatase GEP4, mitochondrial (GEP4, YHR100C, P38812); Taz1p (N1NWI7); Cld1p (N1P9W4); Mitochondrial distribution and morphology protein 35 (MDM35, YKL053C-A, O60200); Mitochondrial distribution and morphology protein 10 (MDM10, YAL010C, P18409); Maintenance of mitochondrial morphology protein 1 (MMM1, YLL006W, P41800); Mitochondrial distribution and morphology protein 34 (MDM34, YGL219C, P53083); Phosphatidate cytidylyltransferase, mitochondrial (TAM41, YGR046W, P53230); Protein UPS1, mitochondrial (UPS1, YLR193C, Q05776); Lysophosphatidic acid:oleoyl-CoA acyltransferase 1 (LOA1, YPR139C, Q06508); Mitochondrial distribution and morphology protein 12 (MDM12, YOL009C, Q92328)

Metabolites:
Coenzyme A; Glycerol 3-phosphate; Pyrophosphate; LPA(16:0/0:0); Cytidine triphosphate; Palmityl-CoA; Dihydroxyacetone phosphate; Cytidine monophosphate; NADPH; NADP; hexadec-2-enoyl-CoA; palmitoyl-CoA; hydron; water; phosphate; PA(16:0/16:1(9Z)); CL(14:0/15:1(9Z)/16:1(11Z)/27:1(11Z)); 1-MLCL(0:0/16:0/16:0/16:0); 2-MLCL(16:0/16:0/16:0/0:0); CDP-DG(14:0/15:1(9Z)); CDP-DG(16:1(11Z)/27:1(11Z)); PA(14:0/15:1(9Z)); PGP(16:0/16:0); PG(16:0/16:0); Glycerone phosphate

Reactions of these enzymes among the pathway's metabolites:
1. PA(14:0/15:1(9Z)) + Hydrogen Ion + Cytidine triphosphate => Pyrophosphate + CDP-DG(14:0/15:1(9Z)); enzyme: Phosphatidate cytidylyltransferase (CDS1), Phosphatidate cytidylyltransferase, mitochondrial (TAM41)
2. CDP-DG(14:0/15:1(9Z)) + Glycerol 3-phosphate => PGP(16:0/16:0) + Hydrogen Ion + Cytidine monophosphate; enzyme: CDP-diacylglycerol--glycerol-3-phosphate 3-phosphatidyltransferase (PGS1)
3. PGP(16:0/16:0) + water => phosphate + PG(16:0/16:0); enzyme: Phosphatidylglycerophosphatase GEP4, mitochondrial (GEP4)
4. PG(16:0/16:0) + CDP-DG(16:1(11Z)/27:1(11Z)) => Cytidine monophosphate + Hydrogen Ion + CL(14:0/15:1(9Z)/16:1(11Z)/27:1(11Z)); enzyme: Cardiolipin synthase (CRD1)
5. CL(14:0/15:1(9Z)/16:1(11Z)/27:1(11Z)) => 1-MLCL(0:0/16:0/16:0/16:0); enzyme: Cld1p (N1P9W4)
6. 2-MLCL(16:0/16:0/16:0/0:0) => CL(14:0/15:1(9Z)/16:1(11Z)/27:1(11Z)); enzyme: Taz1p (N1NWI7)

Pathway: Cardiolipin Biosynthesis CL(14:0/15:1(9Z)/16:1(11Z)/27:1(11Z)) (PW008924)